AGORA2 Campylobacter jejuni subsp jejuni 1798: Glutathione metabolism
Organism: Campylobacter jejuni subsp jejuni 1798
5 reactions and 4 genes.

- L-cysteinylglycine + H2O → L-cysteine + Glycine in the cytosol. Alanyl Aminopeptidase (Cys-Gly) (EC 3.4.11.1, 3.4.11.2, 3.4.11.23, 3.4.13.-, 3.4.13.18), encoded by CJE75_RS02170 or CJE75_RS01465 or CJE75_RS07510.
- ATP + L-cysteine + L-glutamate → ADP + gamma-L-Glutamyl-L-cysteine + H+ + phosphate in the cytosol. Gamma-Glutamylcysteine Synthetase (EC 6.3.2.2), no gene assigned.
- ATP + gamma-L-Glutamyl-L-cysteine + Glycine → ADP + Reduced glutathione + H+ + phosphate in the cytosol. Glutathione Synthetase (EC 6.3.2.3), no gene assigned.
- L-cysteinylglycine + L-glutamate → Reduced glutathione + H2O in the cytosol. Gamma-glutamyltransferase (EC 2.3.2.2), no gene assigned.
- N1,N8-Bis(glutathionyl)spermidine + Hydroperoxide ⇌ H2O + ROH + Trypanothione disulfide in the cytosol. trypanothione:hydroperoxide oxidoreductase, encoded by WP_002857542.1.